One subsystem of AGORA2 Escherichia coli KTE22, a genome-scale metabolic model of Escherichia coli KTE22, version 2.01: 18 reactions and 29 genes.

- 5-hydroxy-L-tryptophan + H+ -> CO2 + Serotonin in the cytosol. 5-Hydroxy-L-Tryptophan Decarboxy-Lyase (EC 4.1.1.28), encoded by WP_001005584.1 or WEA_RS04470. MetaNetX MNXR95078.
- 5-hydroxykynurenine + H+ -> 5-Hydroxykynurenamine + CO2 in the cytosol. 5-Hydroxykynurenamine Decarboxy-Lyase (EC 4.1.1.28), encoded by WEA_RS04470 or WP_001005584.1. MetaNetX MNXR279.
- 2 Acetyl-CoA <-> Acetoacetyl-CoA + CoA in the cytosol. Acetyl Coenzyme A C-Acetyltransferase (EC 2.3.1.9), encoded by (WP_000438747.1 or WP_000531977.1 or WEA_RS13305 or WEA_RS05015) or (WEA_RS10470 or WEA_RS13860 or WEA_RS13305 or WP_000786536.1 or WP_000656017.1 or WEA_RS05015). Rhea 21039; KEGG R00238; MetaNetX MNXR95194.
- chorismate + L-glutamine -> anthranilate + L-glutamate + H+ + Pyruvate in the cytosol. anthranilate synthase (EC 4.1.3.27), encoded by 1169341.3.1127_1.peg or 1169341.3.1783_1.peg. MetaNetX MNXR32743.
- anthranilate + 5-Phospho-alpha-D-ribose 1-diphosphate -> Diphosphate + N-(5-Phospho-D-ribosyl)anthranilate in the cytosol. anthranilate phosphoribosyltransferase (EC 2.4.2.18), encoded by 1169341.3.1126_5.peg. MetaNetX MNXR68365.
- N-(5-Phospho-D-ribosyl)anthranilate <-> 1-(2-Carboxyphenylamino)-1-deoxy-D-ribulose 5-phosphate in the cytosol. phosphoribosylanthranilate isomerase (EC 5.3.1.24), encoded by 1169341.3.1125_9_6.peg. MetaNetX MNXR4422.
- 1-(2-Carboxyphenylamino)-1-deoxy-D-ribulose 5-phosphate + H+ -> C-(3-Indolyl)-glycerol 3-phosphate + CO2 + H2O in the cytosol. indole-3-glycerol-phosphate synthase (EC 4.1.1.48), encoded by 1169341.3.1125_9_6.peg. MetaNetX MNXR3091.
- C-(3-Indolyl)-glycerol 3-phosphate + L-serine -> Glyceraldehyde 3-phosphate + H2O + L-tryptophan in the cytosol. tryptophan synthase (indoleglycerol phosphate) (EC 4.2.1.20), encoded by 1169341.3.1123_10.peg or 1169341.3.1124_11.peg. MetaNetX MNXR7565.
- C-(3-Indolyl)-glycerol 3-phosphate <-> Glyceraldehyde 3-phosphate + Indole in the cytosol. (1S,2R)-1-C-(indol-3-yl)glycerol 3-phosphate (EC 4.2.1.20), encoded by (WEA_RS18445 and WEA_RS18450) or WEA_RS22965. MetaNetX MNXR9546.
- Indole + L-serine -> H2O + L-tryptophan in the cytosol. tryptophan synthase (indole) (EC 4.2.1.122, 4.2.1.20), encoded by (WEA_RS18450 and WEA_RS18445) or WEA_RS22965.
- H+ + L-tryptophan -> CO2 + Tryptamine in the cytosol. L-Tryptophan Decarboxy-Lyase (EC 4.1.1.28), encoded by WP_001005584.1 or WEA_RS04470. Rhea 30342; KEGG R00685; MetaNetX MNXR101250.
- O2 + L-tryptophan -> CO2 + H2O + Indole-3-acetamide in the cytosol. Tryptophan 2-monooxygenase (EC 1.13.12.3), no gene assigned. MetaNetX MNXR7538.
- H2O + L-tryptophan -> Indole + Ammonium + Pyruvate in the cytosol. Tryptophanase (L-tryptophan) irreversible, no gene assigned.
- chorismate + Ammonium -> anthranilate + H2O + H+ + Pyruvate in the cytosol. anthranilate synthase 2 (EC 4.1.3.27), encoded by (WEA_RS18430 and WEA_RS18435) or (WP_000052170.1 or WEA_RS23060). MetaNetX MNXR81688.
- 5-(beta-Formylethyl)-4,6-dihydroxypicolinate + H2O + NADP+ <-> 5-(beta-Carboxyethyl)-4,6-dihydroxypicolinate + 2 H+ + NADPH in the cytosol. 5-(2-Formylethyl)-4,6-dihydroxypicolinate: NADP+ Oxidoreductase, encoded by WP_000799949.1 or WEA_RS07275 or WP_001289178.1.
- 5-(beta-Formylethyl)-4,6-dihydroxypicolinate + H2O + NAD+ <-> 5-(beta-Carboxyethyl)-4,6-dihydroxypicolinate + 2 H+ + NADH in the cytosol. 5-(2-Formylethyl)-4,6-dihydroxypicolinate: NAD+ Oxidoreductase, encoded by WP_000799949.1 or WP_001289178.1 or WEA_RS07275.
- 2 3-hydroxyanthranilate + 4 O2 -> Cinnavalininate + 2 Hydrogen peroxide + 4 H+ + 2 superoxide in the cytosol. Catalase (EC 1.11.1.6), encoded by WEA_RS04535 or WEA_RS16640. KEGG R02670.
- cis,cis-2-amino-3-(3-oxoprop-1-enyl)but-2-enedioate + H+ -> 2-aminomuconate 6-semialdehyde(1-) + CO2 in the cytosol. Picolinic Acid Decarboxylase (EC 4.1.1.45), encoded by WP_001309803.1. Rhea 16560; KEGG R04323; MetaNetX MNXR102410.

Subsystem: Tryptophan metabolism